# Cardiolipin Biosynthesis CL(18:4(6Z,9Z,12Z,15Z)/14:0/18:4(6Z,9Z,12Z,15Z)/14:0) (SMP0218935)

Organism: Homo sapiens
Category: Metabolite Pathway / Metabolic

## Description
Cardiolipin (CL) is an important component of the inner mitochondrial membrane where it constitutes about 20% of the total lipid composition. It is essential for the optimal function of numerous enzymes that are involved in mitochondrial energy metabolism (Wikipedia). Cardiolipin biosynthesis occurs mainly in the mitochondria, but there also exists an alternative synthesis route for CDP-diacylglycerol that takes place in the endoplasmic reticulum. This second route may supplement this pathway. All membrane-localized enzymes are coloured dark green in the image. First, dihydroxyacetone phosphate (or glycerone phosphate) from glycolysis is used by the cytosolic enzyme glycerol-3-phosphate dehydrogenase [NAD(+)] to synthesize sn-glycerol 3-phosphate. Second, the mitochondrial outer membrane enzyme glycerol-3-phosphate acyltransferase esterifies an acyl-group to the sn-1 position of sn-glycerol 3-phosphate to form 1-acyl-sn-glycerol 3-phosphate (lysophosphatidic acid or LPA). Third, the enzyme 1-acyl-sn-glycerol-3-phosphate acyltransferase converts LPA into phosphatidic acid (PA or 1,2-diacyl-sn-glycerol 3-phosphate) by esterifying an acyl-group to the sn-2 position of the glycerol backbone. PA is then transferred to the inner mitochondrial membrane to continue cardiolipin synthesis. Fourth, magnesium-dependent phosphatidate cytidylyltransferase catalyzes the conversion of PA into CDP-diacylglycerol. Fifth, CDP-diacylglycerol--glycerol-3-phosphate 3-phosphatidyltransferase synthesizes phosphatidylglycerophosphate (PGP). Sixth, phosphatidylglycerophosphatase and protein-tyrosine phosphatase dephosphorylates PGP to form phosphatidylglycerol (PG). Last, cardiolipin synthase catalyzes the synthesis of cardiolipin by transferring a phosphatidyl group from a second CDP-diacylglycerol to PG. It requires a divalent metal cation cofactor.

## References
PMID 16678169, PMID 21173190, PMID 22409430, PMID 18238778, PMID 24549054, PMID 7772607, PMID 14702039, PMID 17974005